# Biosynthesis of secondary metabolites - Rhodococcus antarcticus (part 3 of 3)
KEGG pathway rant01110
Organism: Rhodococcus antarcticus (Prokaryotes > Bacteria > Actinomycetota > Rhodococcus)
Derived from the reference map by orthology, which does not show that the pathway is active here.

Further reactions
* sn-Glycerol 3-phosphate <=> Glycerone phosphate. sn-Glycerol 3-phosphate + NADP+ <=> Glycerone phosphate + NADPH + H+ (R00844, EC 1.1.1.94). Catalysed by glycerol-3-phosphate dehydrogenase (NAD(P)+): RHODO2019_04275.
* sn-Glycerol 3-phosphate <=> Glycerone phosphate. sn-Glycerol 3-phosphate + FAD <=> Glycerone phosphate + FADH2 (R00848, EC 1.1.5.3). Catalysed by glycerol-3-phosphate dehydrogenase: RHODO2019_03240.
* D-Ribulose 5-phosphate <=> D-Xylulose 5-phosphate (R01529, EC 5.1.3.1). Catalysed by ribulose-phosphate 3-epimerase: rpe (RHODO2019_07005).
* 2-Polyprenyl-6-methoxy-1,4-benzoquinone <=> 2-Polyprenyl-3-methyl-6-methoxy-1,4-benzoquinone. 2-Polyprenyl-6-methoxy-1,4-benzoquinone + S-Adenosyl-L-methionine <=> 2-Polyprenyl-3-methyl-6-methoxy-1,4-benzoquinone + S-Adenosyl-L-homocysteine (R08774). Catalysed by demethylmenaquinone methyltransferase / 2-methoxy-6-polyprenyl-1,4-benzoquinol methylase: RHODO2019_01915.
* D-Fructose 6-phosphate <=> D-Fructose 1,6-bisphosphate. ATP + D-Fructose 6-phosphate <=> ADP + D-Fructose 1,6-bisphosphate (R00756, EC 2.7.1.11). Catalysed by ATP-dependent phosphofructokinase / diphosphate-dependent phosphofructokinase: RHODO2019_04140.
* D-Fructose 1,6-bisphosphate <=> Glycerone phosphate + D-Glyceraldehyde 3-phosphate (R01068, EC 4.1.2.13). Catalysed by fructose-bisphosphate aldolase, class I: RHODO2019_05995; fructose-bisphosphate aldolase, class II: fbaA (RHODO2019_00505), RHODO2019_18470.
* D-Glyceraldehyde 3-phosphate <=> Glycerone phosphate (R01015, EC 5.3.1.1). Catalysed by triosephosphate isomerase (TIM): tpiA (RHODO2019_07070).
* D-Glyceraldehyde 3-phosphate <=> 3-Phospho-D-glyceroyl phosphate. D-Glyceraldehyde 3-phosphate + Orthophosphate + NAD+ <=> 3-Phospho-D-glyceroyl phosphate + NADH + H+ (R01061, EC 1.2.1.12). Catalysed by glyceraldehyde 3-phosphate dehydrogenase (phosphorylating): gap (RHODO2019_07060).
* D-Glyceraldehyde 3-phosphate + D-Fructose 6-phosphate <=> D-Erythrose 4-phosphate + D-Xylulose 5-phosphate. D-Fructose 6-phosphate + D-Glyceraldehyde 3-phosphate <=> D-Erythrose 4-phosphate + D-Xylulose 5-phosphate (R01067, EC 2.2.1.1). Catalysed by transketolase: tkt (RHODO2019_07105).
* D-Glyceraldehyde 3-phosphate + Sedoheptulose 7-phosphate <=> D-Xylulose 5-phosphate + D-Ribose 5-phosphate. Sedoheptulose 7-phosphate + D-Glyceraldehyde 3-phosphate <=> D-Ribose 5-phosphate + D-Xylulose 5-phosphate (R01641, EC 2.2.1.1). Catalysed by transketolase: tkt.
* D-Ribose 5-phosphate <=> 5-Phospho-alpha-D-ribose 1-diphosphate. ATP + D-Ribose 5-phosphate <=> AMP + 5-Phospho-alpha-D-ribose 1-diphosphate (R01049, EC 2.7.6.1). Catalysed by ribose-phosphate pyrophosphokinase: RHODO2019_12995.
* D-Ribose 5-phosphate <=> D-Ribulose 5-phosphate (R01056, EC 5.3.1.6). Catalysed by ribose 5-phosphate isomerase B: RHODO2019_11505.
* D-Glyceraldehyde 3-phosphate + Sedoheptulose 7-phosphate <=> D-Erythrose 4-phosphate + D-Fructose 6-phosphate. Sedoheptulose 7-phosphate + D-Glyceraldehyde 3-phosphate <=> D-Erythrose 4-phosphate + D-Fructose 6-phosphate (R08575, EC 2.2.1.2). Catalysed by transaldolase: tal (RHODO2019_07100).
* D-Fructose 6-phosphate <=> D-Fructose 1,6-bisphosphate. D-Fructose 1,6-bisphosphate + H2O <=> D-Fructose 6-phosphate + Orthophosphate (R00762, EC 3.1.3.11). Catalysed by fructose-1,6-bisphosphatase II: glpX (RHODO2019_12725).
* D-Fructose 6-phosphate <=> D-Fructose 1,6-bisphosphate. Diphosphate + D-Fructose 6-phosphate <=> Orthophosphate + D-Fructose 1,6-bisphosphate (R00764, EC 2.7.1.90). Catalysed by ATP-dependent phosphofructokinase / diphosphate-dependent phosphofructokinase: RHODO2019_04140.
* 2-Oxoadipate <=> Glutaryl-CoA. 2-Oxoadipate + CoA + NAD+ <=> Glutaryl-CoA + CO2 + NADH + H+ (R01933, EC 1.2.1.-). Catalysed by dihydrolipoyl dehydrogenase: lpdA.
* Glutaryl-CoA <=> Crotonoyl-CoA. Glutaryl-CoA + Electron-transferring flavoprotein <=> Crotonoyl-CoA + Reduced electron-transferring flavoprotein + CO2 (R02488, EC 1.3.8.6). Catalysed by glutaryl-CoA dehydrogenase: RHODO2019_00435, RHODO2019_06250, RHODO2019_06255.
* Indole <=> L-Tryptophan. L-Serine + Indole <=> L-Tryptophan + H2O (R00674, EC 4.2.1.20). Catalysed by tryptophan synthase alpha chain: trpA; tryptophan synthase beta chain: trpB.
* L-Arginine <=> L-Citrulline. L-Arginine + H2O <=> L-Citrulline + Ammonia (R00552, EC 3.5.3.6). Catalysed by arginine deiminase: RHODO2019_08655, arcA (RHODO2019_15880).
* Propanoyl-CoA <=> (S)-Methylmalonyl-CoA. ATP + Propanoyl-CoA + HCO3- <=> ADP + Orthophosphate + (S)-Methylmalonyl-CoA (R01859, EC 6.4.1.3). Catalysed by acetyl-CoA/propionyl-CoA/long-chain acyl-CoA carboxylase, biotin carboxylase, biotin carboxyl carrier protein: RHODO2019_03250; acetyl-CoA/propionyl-CoA carboxylase carboxyl transferase subunit: RHODO2019_10685; propionyl-CoA/long-chain acyl-CoA carboxylase carboxyl transferase subunit: RHODO2019_03280; acyl-CoA carboxylase epsilon subunit: RHODO2019_03275.
* Prephenate <=> 3-(4-Hydroxyphenyl)pyruvate. Prephenate + NAD+ <=> 3-(4-Hydroxyphenyl)pyruvate + CO2 + NADH + H+ (R01728, EC 1.3.1.12). Catalysed by prephenate dehydrogenase: RHODO2019_15555.
* Isocitrate <=> Oxalosuccinate. Isocitrate + NADP+ <=> Oxalosuccinate + NADPH + H+ (R01899, EC 1.1.1.42). Catalysed by isocitrate dehydrogenase: RHODO2019_02750.
* Oxalosuccinate <=> 2-Oxoglutarate. Oxalosuccinate <=> 2-Oxoglutarate + CO2 (R00268, EC 1.1.1.42). Catalysed by isocitrate dehydrogenase: RHODO2019_02750.
* (S)-Malate <=> Oxaloacetate. (S)-Malate + Quinone <=> Oxaloacetate + Hydroquinone (R00361, EC 1.1.5.4). Catalysed by malate dehydrogenase (quinone): RHODO2019_16550.
* (S)-Malate <=> Fumarate. (S)-Malate <=> Fumarate + H2O (R01082, EC 4.2.1.2). Catalysed by fumarate hydratase, class II: RHODO2019_12740.
* D-Glucose 1-phosphate <=> alpha-D-Glucose 6-phosphate (R00959, EC 5.4.2.2). Catalysed by phosphoglucomutase: pgm (RHODO2019_11865).
* alpha-D-Glucose 6-phosphate <=> beta-D-Glucose 6-phosphate (R02739, EC 5.3.1.9). Catalysed by glucose-6-phosphate isomerase: pgi (RHODO2019_01055).
* beta-D-Glucose 6-phosphate <=> D-Glucono-1,5-lactone 6-phosphate. beta-D-Glucose 6-phosphate + NADP+ <=> D-Glucono-1,5-lactone 6-phosphate + NADPH + H+ (R02736, EC 1.1.1.363, 1.1.1.49). Catalysed by glucose-6-phosphate 1-dehydrogenase: zwf (RHODO2019_07095), RHODO2019_16295.
* D-Glucono-1,5-lactone 6-phosphate <=> 6-Phospho-D-gluconate. D-Glucono-1,5-lactone 6-phosphate + H2O <=> 6-Phospho-D-gluconate (R02035, EC 3.1.1.31). Catalysed by 6-phosphogluconolactonase: pgl (RHODO2019_07085).
* 6-Phospho-D-gluconate <=> D-Ribulose 5-phosphate. 6-Phospho-D-gluconate + NADP+ <=> D-Ribulose 5-phosphate + CO2 + NADPH + H+ (R01528, EC 1.1.1.44). Catalysed by 6-phosphogluconate dehydrogenase: gndA (RHODO2019_08285), gnd (RHODO2019_16435).
* 6-Phospho-D-gluconate <=> D-Ribulose 5-phosphate. 6-Phospho-D-gluconate + NAD+ <=> D-Ribulose 5-phosphate + CO2 + NADH + H+ (R10221, EC 1.1.1.343). Catalysed by 6-phosphogluconate dehydrogenase: gndA, gnd.
* beta-D-Glucose 6-phosphate <=> D-Glucono-1,5-lactone 6-phosphate. beta-D-Glucose 6-phosphate + NAD+ <=> D-Glucono-1,5-lactone 6-phosphate + NADH + H+ (R10907, EC 1.1.1.363). Catalysed by glucose-6-phosphate 1-dehydrogenase: zwf, RHODO2019_16295.
* alpha-D-Glucose 6-phosphate <=> beta-D-Fructose 6-phosphate (R02740, EC 5.3.1.9). Catalysed by glucose-6-phosphate isomerase: pgi.
* alpha-D-Glucose 6-phosphate <=> D-Fructose 6-phosphate (R13199, EC 5.3.1.9). Catalysed by glucose-6-phosphate isomerase: pgi.
* D-Glucose 1-phosphate <=> D-Glucose 6-phosphate (R08639, EC 5.4.2.2). Catalysed by phosphoglucomutase: pgm.
* D-Glucose 6-phosphate <=> D-Glucose. ATP + D-Glucose <=> ADP + D-Glucose 6-phosphate (R00299, EC 2.7.1.2). Catalysed by glucokinase: RHODO2019_10005, RHODO2019_17360, RHODO2019_17515.
* D-Gluconic acid <=> 6-Phospho-D-gluconate. ATP + D-Gluconic acid <=> ADP + 6-Phospho-D-gluconate (R01737, EC 2.7.1.12). Catalysed by gluconokinase: RHODO2019_09385.
* D-Glucose 6-phosphate <=> D-Fructose 6-phosphate (R00771, EC 5.3.1.9). Catalysed by glucose-6-phosphate isomerase: pgi.
* D-Glucose 6-phosphate <=> 1D-myo-Inositol 3-phosphate (R07324, EC 5.5.1.4). Catalysed by myo-inositol-1-phosphate synthase: RHODO2019_16635.
* 1D-myo-Inositol 3-phosphate <=> myo-Inositol. 1D-myo-Inositol 3-phosphate + H2O <=> myo-Inositol + Orthophosphate (R01187, EC 3.1.3.25). Catalysed by myo-inositol-1(or 4)-monophosphatase: RHODO2019_05550, RHODO2019_09570.
* Starch <=> D-Glucose 1-phosphate. Starch + Orthophosphate <=> Amylose + D-Glucose 1-phosphate (R02111, EC 2.4.1.1). Catalysed by glycogen phosphorylase: glgP (RHODO2019_04020); 4-alpha-glucanotransferase: malQ (RHODO2019_17650).
* Starch <=> Maltose + Dextrin. Starch <=> Dextrin + Maltose (R02112, EC 3.2.1.1). Catalysed by maltose alpha-D-glucosyltransferase / alpha-amylase: treS (RHODO2019_04010).
* Maltodextrin <=> Maltose. Maltodextrin + H2O <=> Maltose (R11262, EC 3.2.1.1). Catalysed by maltose alpha-D-glucosyltransferase / alpha-amylase: treS.
* alpha,alpha-Trehalose <=> D-Glucose. alpha,alpha-Trehalose + H2O <=> 2 D-Glucose (R00010, EC 3.2.1.28). Catalysed by alpha,alpha-trehalase: RHODO2019_11245.
* alpha,alpha-Trehalose <=> D-Glucose. alpha,alpha-Trehalose + Orthophosphate <=> D-Glucose + beta-D-Glucose 1-phosphate (R02727, EC 2.4.1.64). Catalysed by alpha,alpha-trehalose phosphorylase: RHODO2019_06040.
* L-Homoserine <=> O-Succinyl-L-homoserine. Succinyl-CoA + L-Homoserine <=> CoA + O-Succinyl-L-homoserine (R01777, EC 2.3.1.46). Catalysed by homoserine O-acetyltransferase/O-succinyltransferase: RHODO2019_02735, RHODO2019_14660, RHODO2019_18365.
* O-Succinyl-L-homoserine <=> Succinate + L-Cystathionine. O-Succinyl-L-homoserine + L-Cysteine <=> L-Cystathionine + Succinate (R03260, EC 2.5.1.48). Catalysed by cystathionine gamma-synthase: RHODO2019_12870.
* Succinate <=> Succinyl-CoA. ATP + Succinate + CoA <=> ADP + Orthophosphate + Succinyl-CoA (R00405, EC 6.2.1.5). Catalysed by succinyl-CoA synthetase alpha subunit: sucD (RHODO2019_02660); succinyl-CoA synthetase beta subunit: sucC (RHODO2019_02655).
* Succinate <=> Fumarate. Quinone + Succinate <=> Hydroquinone + Fumarate (R02164, EC 1.3.5.1). Catalysed by succinate dehydrogenase flavoprotein subunit: sdhA (RHODO2019_02785), RHODO2019_05905; succinate dehydrogenase iron-sulfur subunit: RHODO2019_02780, RHODO2019_05910; succinate dehydrogenase cytochrome b subunit: sdhC (RHODO2019_02795), RHODO2019_05900; succinate dehydrogenase membrane anchor subunit: RHODO2019_02790.
* L-Threonine <=> Glycine. L-Threonine <=> Glycine + Acetaldehyde (R00751, EC 4.1.2.48). Catalysed by threonine aldolase: RHODO2019_16580.
* L-Threonine <=> 2-Oxobutanoate. L-Threonine <=> 2-Oxobutanoate + Ammonia (R00996, EC 4.3.1.19). Catalysed by threonine dehydratase: ilvA.
* beta-Citronellol <=> (R)-(+)-Citronellal. beta-Citronellol + NAD+ <=> (R)-(+)-Citronellal + NADH + H+ (R10125, EC 1.1.1.-). Catalysed by citronellol/citronellal dehydrogenase: RHODO2019_08280.
* Fe-coproporphyrin III <=> Coproporphyrin III. Fe-coproporphyrin III + 2 H+ <=> Coproporphyrin III + Fe2+ (R11329, EC 4.99.1.9). Catalysed by protoporphyrin/coproporphyrin ferrochelatase: RHODO2019_07290.
* Aminofructose 6-phosphate <=> Iminoerythrose 4-phosphate. Aminofructose 6-phosphate + D-Ribose 5-phosphate <=> Iminoerythrose 4-phosphate + Sedoheptulose 7-phosphate (R06590, EC 2.2.1.1). Catalysed by transketolase: tkt.
* Cadaverine <=> 5-Aminopentanal. Cadaverine + H2O + Oxygen <=> 5-Aminopentanal + Ammonia + Hydrogen peroxide (R06740, EC 1.4.3.21). Catalysed by primary-amine oxidase: RHODO2019_19000.
* AMP <=> ADP. ATP + AMP <=> 2 ADP (R00127, EC 2.7.4.3). Catalysed by adenylate kinase: RHODO2019_02360.
* IMP <=> 1-(5'-Phosphoribosyl)-5-formamido-4-imidazolecarboxamide. IMP + H2O <=> 1-(5'-Phosphoribosyl)-5-formamido-4-imidazolecarboxamide (R01127, EC 3.5.4.10). Catalysed by phosphoribosylaminoimidazolecarboxamide formyltransferase / IMP cyclohydrolase: purH (RHODO2019_02685).
* IMP <=> Xanthosine 5'-phosphate. IMP + NAD+ + H2O <=> Xanthosine 5'-phosphate + NADH + H+ (R01130, EC 1.1.1.205). Catalysed by IMP dehydrogenase: guaB (RHODO2019_02595), RHODO2019_02600.
* Xanthosine 5'-phosphate <=> Xanthine. Xanthosine 5'-phosphate + Diphosphate <=> Xanthine + 5-Phospho-alpha-D-ribose 1-diphosphate (R02142, EC 2.4.2.8). Catalysed by hypoxanthine phosphoribosyltransferase: hpt (RHODO2019_14970).
* Xanthosine 5'-phosphate <=> Xanthosine. Xanthosine 5'-phosphate + H2O <=> Xanthosine + Orthophosphate (R02719, EC 3.1.3.5). Catalysed by 5'-nucleotidase: RHODO2019_14160.
* Xanthosine <=> Xanthine. Xanthosine + Orthophosphate <=> Xanthine + alpha-D-Ribose 1-phosphate (R02297, EC 2.4.2.1). Catalysed by purine-nucleoside phosphorylase: RHODO2019_02900.
* L-Asparagine <=> L-Aspartate. L-Asparagine + H2O <=> L-Aspartate + Ammonia (R00485, EC 3.5.1.1). Catalysed by L-asparaginase: RHODO2019_13240.
* L-Asparagine <=> L-Aspartate. ATP + L-Aspartate + L-Glutamine + H2O <=> AMP + Diphosphate + L-Asparagine + L-Glutamate (R00578, EC 6.3.5.4). Catalysed by asparagine synthase (glutamine-hydrolysing): asnB (RHODO2019_10130).
* Ethanol <=> Acetaldehyde. Ethanol + NADP+ <=> Acetaldehyde + NADPH + H+ (R00746, EC 1.1.1.2). Catalysed by alcohol dehydrogenase (NADP+): RHODO2019_13605.
* Ethanol <=> Acetaldehyde. Ethanol + NAD+ <=> Acetaldehyde + NADH + H+ (R00754, EC 1.1.1.1). Catalysed by S-(hydroxymethyl)glutathione dehydrogenase / alcohol dehydrogenase: RHODO2019_15865.
* 5-Phosphoribosylamine <=> 5-Phospho-alpha-D-ribose 1-diphosphate. 5-Phosphoribosylamine + Diphosphate + L-Glutamate <=> L-Glutamine + 5-Phospho-alpha-D-ribose 1-diphosphate + H2O (R01072, EC 2.4.2.14). Catalysed by amidophosphoribosyltransferase: purF (RHODO2019_00715).
* L-Leucine <=> 4-Methyl-2-oxopentanoate. L-Leucine + 2-Oxoglutarate <=> 4-Methyl-2-oxopentanoate + L-Glutamate (R01090, EC 2.6.1.42). Catalysed by branched-chain amino acid aminotransferase: RHODO2019_10175.
* Butanoyl-CoA <=> Crotonoyl-CoA. Butanoyl-CoA + FAD <=> FADH2 + Crotonoyl-CoA (R01175, EC 1.3.8.7). Catalysed by acyl-CoA dehydrogenase: RHODO2019_06740, RHODO2019_13350, RHODO2019_14195.
* alpha-D-Glucose <=> beta-D-Glucose (R01602, EC 5.1.3.3). Catalysed by aldose 1-epimerase: RHODO2019_06140, RHODO2019_13920.
* beta-D-Glucose <=> beta-D-Glucose 6-phosphate. ATP + beta-D-Glucose <=> ADP + beta-D-Glucose 6-phosphate (R01600, EC 2.7.1.2). Catalysed by glucokinase: RHODO2019_10005, RHODO2019_17360, RHODO2019_17515.
* beta-D-Glucose <=> beta-D-Glucose 6-phosphate. Polyphosphate + beta-D-Glucose <=> Polyphosphate + beta-D-Glucose 6-phosphate (R02187, EC 2.7.1.63). Catalysed by polyphosphate glucokinase: RHODO2019_05545.
* Apo-[acyl-carrier protein] <=> Acyl-carrier protein. CoA + Apo-[acyl-carrier protein] <=> Adenosine 3',5'-bisphosphate + Acyl-carrier protein (R01625, EC 2.7.8.7). Catalysed by holo-[acyl-carrier protein] synthase: RHODO2019_02510.
* alpha-D-Glucose <=> alpha-D-Glucose 6-phosphate. ATP + alpha-D-Glucose <=> ADP + alpha-D-Glucose 6-phosphate (R01786, EC 2.7.1.2). Catalysed by glucokinase: RHODO2019_10005, RHODO2019_17360, RHODO2019_17515.
* (S)-3-Hydroxybutanoyl-CoA <=> Acetoacetyl-CoA. (S)-3-Hydroxybutanoyl-CoA + NAD+ <=> Acetoacetyl-CoA + NADH + H+ (R01975, EC 1.1.1.35). Catalysed by 3-hydroxyacyl-CoA dehydrogenase / enoyl-CoA hydratase / 3-hydroxybutyryl-CoA epimerase: RHODO2019_05760.
* alpha-D-Glucose <=> alpha-D-Glucose 6-phosphate. Polyphosphate + alpha-D-Glucose <=> Polyphosphate + alpha-D-Glucose 6-phosphate (R02189, EC 2.7.1.63). Catalysed by polyphosphate glucokinase: RHODO2019_05545.
* N-Acetylornithine <=> N-Acetyl-L-glutamate 5-semialdehyde. N-Acetylornithine + 2-Oxoglutarate <=> N-Acetyl-L-glutamate 5-semialdehyde + L-Glutamate (R02283, EC 2.6.1.11). Catalysed by acetylornithine/N-succinyldiaminopimelate aminotransferase: RHODO2019_08935.
* Prunasin <=> Mandelonitrile. Prunasin + H2O <=> Mandelonitrile + D-Glucose (R02558, EC 3.2.1.21). Catalysed by beta-glucosidase: RHODO2019_09330.
* Long-chain alcohol <=> Wax ester. Long-chain acyl-CoA + Long-chain alcohol <=> CoA + Wax ester (R13459, EC 2.3.1.75). Catalysed by wax synthase / diacylglycerol O-acyltransferase: RHODO2019_03600, RHODO2019_04685.
* (R,R)-Butane-2,3-diol <=> (R)-Acetoin. (R,R)-Butane-2,3-diol + NAD+ <=> (R)-Acetoin + NADH + H+ (R02946, EC 1.1.1.4). Catalysed by (R,R)-butanediol dehydrogenase / meso-butanediol dehydrogenase / diacetyl reductase: RHODO2019_06320.
* Prunasin <=> Amygdalin. Prunasin + D-Glucose <=> Amygdalin + H2O (R02985, EC 3.2.1.21). Catalysed by beta-glucosidase: RHODO2019_09330.
* (S)-3-Hydroxybutanoyl-CoA <=> Crotonoyl-CoA. (S)-3-Hydroxybutanoyl-CoA <=> Crotonoyl-CoA + H2O (R03026, EC 4.2.1.17). Catalysed by enoyl-CoA hydratase: RHODO2019_02045; 3-hydroxyacyl-CoA dehydrogenase / enoyl-CoA hydratase / 3-hydroxybutyryl-CoA epimerase: RHODO2019_05760.
* (S)-2-Methylbutanoyl-CoA <=> 2-Methylbut-2-enoyl-CoA. (S)-2-Methylbutanoyl-CoA + Acceptor <=> 2-Methylbut-2-enoyl-CoA + Reduced acceptor (R03172, EC 1.3.8.5, 1.3.8.7). Catalysed by acyl-CoA dehydrogenase: RHODO2019_06740, RHODO2019_13350, RHODO2019_14195; short-chain 2-methylacyl-CoA dehydrogenase: RHODO2019_14455.
* Links (S)-2-Methylbutanoyl-CoA and CoA. (S)-2-Methylbutanoyl-CoA + Enzyme N6-(dihydrolipoyl)lysine <=> CoA + [Dihydrolipoyllysine-residue (2-methylpropanoyl)transferase] S-(2-methylbutanoyl)dihydrolipoyllysine (R03174, EC 2.3.1.168). Catalysed by 2-oxoisovalerate dehydrogenase E2 component (dihydrolipoyl transacylase): RHODO2019_17730.
* 5-Phosphoribosylamine <=> 5'-Phosphoribosylglycinamide. ATP + 5-Phosphoribosylamine + Glycine <=> ADP + Orthophosphate + 5'-Phosphoribosylglycinamide (R04144, EC 6.3.4.13). Catalysed by phosphoribosylamine---glycine ligase: purD (RHODO2019_00560).
* 5'-Phosphoribosylglycinamide <=> 5'-Phosphoribosyl-N-formylglycinamide. 10-Formyltetrahydrofolate + 5'-Phosphoribosylglycinamide <=> Tetrahydrofolate + 5'-Phosphoribosyl-N-formylglycinamide (R04325, EC 2.1.2.2). Catalysed by phosphoribosylglycinamide formyltransferase 1: purN (RHODO2019_02680).
* 5'-Phosphoribosyl-N-formylglycinamide <=> 2-(Formamido)-N1-(5'-phosphoribosyl)acetamidine. ATP + 5'-Phosphoribosyl-N-formylglycinamide + L-Glutamine + H2O <=> ADP + Orthophosphate + 2-(Formamido)-N1-(5'-phosphoribosyl)acetamidine + L-Glutamate (R04463, EC 6.3.5.3). Catalysed by phosphoribosylformylglycinamidine synthase subunit PurS: purS (RHODO2019_00650); phosphoribosylformylglycinamidine synthase subunit PurQ / glutaminase: purQ; phosphoribosylformylglycinamidine synthase subunit PurL: purL (RHODO2019_00685).
* 2-(Formamido)-N1-(5'-phosphoribosyl)acetamidine <=> Aminoimidazole ribotide. ATP + 2-(Formamido)-N1-(5'-phosphoribosyl)acetamidine <=> ADP + Orthophosphate + Aminoimidazole ribotide (R04208, EC 6.3.3.1). Catalysed by phosphoribosylformylglycinamidine cyclo-ligase: purM (RHODO2019_00730).
* Aminoimidazole ribotide <=> 5-Carboxyamino-1-(5-phospho-D-ribosyl)imidazole. ATP + Aminoimidazole ribotide + HCO3- <=> ADP + Orthophosphate + 5-Carboxyamino-1-(5-phospho-D-ribosyl)imidazole (R07404, EC 6.3.4.18). Catalysed by 5-(carboxyamino)imidazole ribonucleotide synthase: RHODO2019_03335.
* 5-Carboxyamino-1-(5-phospho-D-ribosyl)imidazole <=> 1-(5-Phospho-D-ribosyl)-5-amino-4-imidazolecarboxylate (R07405, EC 5.4.99.18). Catalysed by 5-(carboxyamino)imidazole ribonucleotide mutase: purE (RHODO2019_03340).
* 1-(5-Phospho-D-ribosyl)-5-amino-4-imidazolecarboxylate <=> 1-(5'-Phosphoribosyl)-5-amino-4-(N-succinocarboxamide)-imidazole. ATP + 1-(5-Phospho-D-ribosyl)-5-amino-4-imidazolecarboxylate + L-Aspartate <=> ADP + Orthophosphate + 1-(5'-Phosphoribosyl)-5-amino-4-(N-succinocarboxamide)-imidazole (R04591, EC 6.3.2.6). Catalysed by phosphoribosylaminoimidazole-succinocarboxamide synthase: RHODO2019_00615.
* 1-(5'-Phosphoribosyl)-5-amino-4-(N-succinocarboxamide)-imidazole <=> 1-(5'-Phosphoribosyl)-5-amino-4-imidazolecarboxamide. 1-(5'-Phosphoribosyl)-5-amino-4-(N-succinocarboxamide)-imidazole <=> Fumarate + 1-(5'-Phosphoribosyl)-5-amino-4-imidazolecarboxamide (R04559, EC 4.3.2.2). Catalysed by adenylosuccinate lyase: purB (RHODO2019_00600).
* 1-(5'-Phosphoribosyl)-5-amino-4-imidazolecarboxamide <=> 1-(5'-Phosphoribosyl)-5-formamido-4-imidazolecarboxamide. 10-Formyltetrahydrofolate + 1-(5'-Phosphoribosyl)-5-amino-4-imidazolecarboxamide <=> Tetrahydrofolate + 1-(5'-Phosphoribosyl)-5-formamido-4-imidazolecarboxamide (R04560, EC 2.1.2.3). Catalysed by phosphoribosylaminoimidazolecarboxamide formyltransferase / IMP cyclohydrolase: purH.
* 5'-Phosphoribosylglycinamide <=> 5'-Phosphoribosyl-N-formylglycinamide. Formate + ATP + 5'-Phosphoribosylglycinamide <=> ADP + Orthophosphate + 5'-Phosphoribosyl-N-formylglycinamide (R06974, EC 6.3.1.21). Catalysed by phosphoribosylglycinamide formyltransferase 2: purT (RHODO2019_13095).
* (2S,3S)-3-Hydroxy-2-methylbutanoyl-CoA <=> 2-Methylacetoacetyl-CoA. (2S,3S)-3-Hydroxy-2-methylbutanoyl-CoA + NAD+ <=> 2-Methylacetoacetyl-CoA + NADH + H+ (R04203, EC 1.1.1.35). Catalysed by 3-hydroxyacyl-CoA dehydrogenase / enoyl-CoA hydratase / 3-hydroxybutyryl-CoA epimerase: RHODO2019_05760.
* (2S,3S)-3-Hydroxy-2-methylbutanoyl-CoA <=> 2-Methylbut-2-enoyl-CoA. (2S,3S)-3-Hydroxy-2-methylbutanoyl-CoA <=> 2-Methylbut-2-enoyl-CoA + H2O (R04204, EC 4.2.1.17). Catalysed by enoyl-CoA hydratase: RHODO2019_02045; 3-hydroxyacyl-CoA dehydrogenase / enoyl-CoA hydratase / 3-hydroxybutyryl-CoA epimerase: RHODO2019_05760.
* 2-Octaprenyl-6-methoxy-1,4-benzoquinone <=> 2-Octaprenyl-3-methyl-6-methoxy-1,4-benzoquinone. 2-Octaprenyl-6-methoxy-1,4-benzoquinone + S-Adenosyl-L-methionine <=> 2-Octaprenyl-3-methyl-6-methoxy-1,4-benzoquinone + S-Adenosyl-L-homocysteine (R04990). Catalysed by demethylmenaquinone methyltransferase / 2-methoxy-6-polyprenyl-1,4-benzoquinol methylase: RHODO2019_01915.
* Butanoyl-CoA <=> Crotonoyl-CoA. Butanoyl-CoA + NADP+ <=> Crotonoyl-CoA + NADPH + H+ (R09738, EC 1.3.1.86). Catalysed by crotonyl-CoA reductase: ccrA (RHODO2019_03955).
* dTDP-6-deoxy-beta-L-talose <=> dTDP-L-rhamnose (R10279, EC 5.1.3.25). Catalysed by dTDP-L-rhamnose 4-epimerase: RHODO2019_17170.
* meso-2,3-Butanediol <=> (S)-Acetoin. meso-2,3-Butanediol + NAD+ <=> (S)-Acetoin + NADH + H+ (R10504, EC 1.1.1.-). Catalysed by (R,R)-butanediol dehydrogenase / meso-butanediol dehydrogenase / diacetyl reductase: RHODO2019_06320.
* Very-long-chain acyl-CoA <=> Very-long-chain alpha-carboxyacyl-CoA. ATP + Very-long-chain acyl-CoA + HCO3- <=> ADP + Orthophosphate + Very-long-chain alpha-carboxyacyl-CoA (R13256, EC 6.4.1.-). Catalysed by acetyl-CoA/propionyl-CoA/long-chain acyl-CoA carboxylase, biotin carboxylase, biotin carboxyl carrier protein: RHODO2019_03250; propionyl-CoA/long-chain acyl-CoA carboxylase carboxyl transferase subunit: RHODO2019_03280; acyl-CoA carboxylase epsilon subunit: RHODO2019_03275.
* Bilirubin <=> Biliverdin. Bilirubin + Oxidised coenzyme F420-(gamma-Glu)n <=> Biliverdin + Reduced coenzyme F420-(gamma-Glu)n (R12481, EC 1.3.98.-). Catalysed by F420H(2)-dependent biliverdin reductase: RHODO2019_07970.
* Links Very-long-chain (3R)-3-hydroxyacyl-[acyl-carrier protein] and Very-long-chain 3-oxoacyl-[acyl-carrier protein]. Very-long-chain (3R)-3-hydroxyacyl-[acyl-carrier protein] + NADP+ <=> Very-long-chain 3-oxoacyl-[acyl-carrier protein] + NADPH + H+ (R13263, EC 1.1.1.-). Catalysed by meromycolic acid 3-oxoacyl-[acyl-carrier protein] reductase: fabG.
* Links Very-long-chain acyl-[acyl-carrier protein] and Very-long-chain trans-2-enoyl-[acyl-carrier protein]. Very-long-chain acyl-[acyl-carrier protein] + NAD+ <=> Very-long-chain trans-2-enoyl-[acyl-carrier protein] + NADH + H+ (R13265, EC 1.3.1.118). Catalysed by meromycolic acid enoyl-[acyl-carrier protein] reductase: fabI.
* UDP-glucose <=> D-Glucose 1-phosphate. UTP + D-Glucose 1-phosphate <=> Diphosphate + UDP-glucose (R00289, EC 2.7.7.9). Catalysed by UTP--glucose-1-phosphate uridylyltransferase: RHODO2019_13145.
* UDP-glucose <=> Amylose. UDP-glucose + Amylose <=> UDP + Amylose (R00292, EC 2.4.1.11). Catalysed by glycogen synthase: RHODO2019_04055.
* D-Fructose <=> D-Fructose 6-phosphate. ATP + D-Fructose <=> ADP + D-Fructose 6-phosphate (R00760, EC 2.7.1.4). Catalysed by fructokinase: RHODO2019_13915.
* Sucrose <=> D-Fructose. Sucrose + H2O <=> D-Fructose + D-Glucose (R00801, EC 3.2.1.20). Catalysed by alpha-glucosidase: RHODO2019_11560.
* UDP-glucose <=> alpha,alpha'-Trehalose 6-phosphate. UDP-glucose + alpha-D-Glucose 6-phosphate <=> UDP + alpha,alpha'-Trehalose 6-phosphate (R02737, EC 2.4.1.15). Catalysed by trehalose 6-phosphate synthase: RHODO2019_14750.
* alpha,alpha'-Trehalose 6-phosphate <=> alpha,alpha-Trehalose. alpha,alpha'-Trehalose 6-phosphate + H2O <=> alpha,alpha-Trehalose + Orthophosphate (R02778, EC 3.1.3.12). Catalysed by trehalose 6-phosphate phosphatase: otsB (RHODO2019_08260).
* (S)-3-Methyl-2-oxopentanoic acid + Enzyme N6-(lipoyl)lysine <=> [Dihydrolipoyllysine-residue (2-methylpropanoyl)transferase] S-(2-methylbutanoyl)dihydrolipoyllysine + CO2 (R04225, EC 1.2.4.4). Catalysed by 2-oxoisovalerate dehydrogenase E1 component subunit alpha: pdhA (RHODO2019_17720); 2-oxoisovalerate dehydrogenase E1 component subunit beta: RHODO2019_17725.
* Prephytoene diphosphate <=> all-trans-Phytoene + Diphosphate (R07270, EC 2.5.1.32). Catalysed by 15-cis-phytoene synthase: RHODO2019_09950.
* Enzyme N6-(dihydrolipoyl)lysine + NAD+ <=> Enzyme N6-(lipoyl)lysine + NADH + H+ (R07618, EC 1.8.1.4). Catalysed by dihydrolipoyl dehydrogenase: lpdA.
* Long-chain acyl-[acyl-carrier protein] + NAD+ <=> Long-chain trans-2-enoyl-[acyl-carrier protein] + NADH + H+ (R13261, EC 1.3.1.118). Catalysed by meromycolic acid enoyl-[acyl-carrier protein] reductase: fabI.

Modules complete in this genome
* Valine/isoleucine biosynthesis, pyruvate => valine / 2-oxobutanoate => isoleucine (M00019)
* Cysteine biosynthesis, serine => cysteine (M00021)
* Shikimate pathway, phosphoenolpyruvate + erythrose-4P => chorismate (M00022)
* C10-C20 isoprenoid biosynthesis, bacteria (M00364)
* C10-C20 isoprenoid biosynthesis, archaea (M00365)
* Histidine biosynthesis, PRPP => histidine (M00026)
* Pantothenate biosynthesis, valine/L-aspartate => pantothenate (M00119)
* Threonine biosynthesis, aspartate => homoserine => threonine (M00018)
* C5 isoprenoid biosynthesis, non-mevalonate pathway (M00096)
* Lycopene biosynthesis, geranylgeranyl-PP => lycopene (M00097)
* Leucine biosynthesis, 2-oxoisovalerate => 2-oxoisocaproate (M00432)
* Siroheme biosynthesis, glutamyl-tRNA => siroheme (M00846)
* dTDP-L-Rha biosynthesis, Glc-1P => dTDP-L-Rha (M00793)
* Ergothioneine biosynthesis, bacteria, histidine => ergothioneine (M01062)
* Ornithine-ammonia cycle (M00978)

Related pathways
* Glycolysis / Gluconeogenesis; Citrate cycle (TCA cycle); Pentose phosphate pathway; Ascorbate and aldarate metabolism; Mycolic acid biosynthesis; Ubiquinone and other terpenoid-quinone biosynthesis; Arginine biosynthesis; Purine metabolism; Alanine, aspartate and glutamate metabolism; Glycine, serine and threonine metabolism; Monobactam biosynthesis; Cysteine and methionine metabolism; Valine, leucine and isoleucine degradation; Valine, leucine and isoleucine biosynthesis; Lysine biosynthesis; Carbapenem biosynthesis; Histidine metabolism; Tryptophan metabolism; Phenylalanine, tyrosine and tryptophan biosynthesis; Novobiocin biosynthesis; Phenazine biosynthesis; Cyanoamino acid metabolism; Starch and sucrose metabolism; Streptomycin biosynthesis; Polyketide sugar unit biosynthesis; Acarbose and validamycin biosynthesis; Glycerophospholipid metabolism; Glyoxylate and dicarboxylate metabolism; Butanoate metabolism; Riboflavin metabolism; Pantothenate and CoA biosynthesis; Porphyrin metabolism; Terpenoid backbone biosynthesis; Carotenoid biosynthesis; Biosynthesis of various plant secondary metabolites; Biosynthesis of enediyne antibiotics
